Pentose and glucuronate interconversions - Enterobacter sp. SGAir0187
KEGG pathway lni00040
Organism: Enterobacter sp. SGAir0187 (Prokaryotes > Bacteria > Enterobacteria > Enterobacter)
Projected from a reference pathway through KEGG orthologs, so not all of it need apply to this organism.
Class: Metabolism > Carbohydrate metabolism

## Glucuronate degradation, glucuronate => pyruvate + glyceraldehyde-3P (module M00061, complete in this genome)
1. D-Glucuronate <=> D-Fructuronate (R01482, EC 5.3.1.12). Catalysed by glucuronate isomerase: CWR52_15620.
2. D-Fructuronate <=> D-Mannonate. D-Mannonate + NAD+ <=> D-Fructuronate + NADH + H+ (R02454, EC 1.1.1.57). Catalysed by fructuronate reductase: CWR52_01940.
3. D-Mannonate <=> 2-Dehydro-3-deoxy-D-gluconate. D-Mannonate <=> 2-Dehydro-3-deoxy-D-gluconate + H2O (R05606, EC 4.2.1.8). Catalysed by mannonate dehydratase: uxuA (CWR52_19915); mannonate dehydratase: CWR52_01955.
4. 2-Dehydro-3-deoxy-D-gluconate <=> 2-Dehydro-3-deoxy-6-phospho-D-gluconate. ATP + 2-Dehydro-3-deoxy-D-gluconate <=> ADP + 2-Dehydro-3-deoxy-6-phospho-D-gluconate (R01541, EC 2.7.1.45). Catalysed by 2-dehydro-3-deoxygluconokinase: CWR52_11620, CWR52_13825.
5. 2-Dehydro-3-deoxy-6-phospho-D-gluconate <=> Pyruvate + D-Glyceraldehyde 3-phosphate. 2-Dehydro-3-deoxy-6-phospho-D-gluconate <=> D-Glyceraldehyde 3-phosphate + Pyruvate (R05605, EC 4.1.2.14). Catalysed by 2-dehydro-3-deoxyphosphogluconate aldolase / (4S)-4-hydroxy-2-oxoglutarate aldolase: eda (CWR52_21540).

## Galacturonate degradation, bacteria, galacturonate => pyruvate + glyceraldehyde-3P (module M00631, complete in this genome)
1. D-Galacturonate <=> D-Tagaturonate (R01983, EC 5.3.1.12). Catalysed by glucuronate isomerase: CWR52_15620.
2. D-Tagaturonate => D-Altronate. D-Altronate + NAD+ <=> D-Tagaturonate + NADH + H+ (R02555, EC 1.1.1.58). Catalysed by tagaturonate reductase: CWR52_01065.
3. D-Altronate => 2-Dehydro-3-deoxy-D-gluconate. D-Altronate <=> 2-Dehydro-3-deoxy-D-gluconate + H2O (R01540, EC 4.2.1.7). Catalysed by altronate hydrolase: CWR52_15625.
4. 2-Dehydro-3-deoxy-D-gluconate <=> 2-Dehydro-3-deoxy-6-phospho-D-gluconate. Reaction R01541 (CWR52_11620, CWR52_13825), as in step 4 of module M00061.
5. 2-Dehydro-3-deoxy-6-phospho-D-gluconate <=> Pyruvate + D-Glyceraldehyde 3-phosphate. Reaction R05605 (eda), as in step 5 of module M00061.

## Further reactions
UDP-glucose <=> UDP-glucuronate. UDP-glucose + H2O + 2 NAD+ <=> UDP-glucuronate + 2 NADH + 2 H+ (R00286, EC 1.1.1.22). Catalysed by UDPglucose 6-dehydrogenase: CWR52_20510.
D-Xylulose <=> D-Xylulose 5-phosphate. ATP + D-Xylulose <=> ADP + D-Xylulose 5-phosphate (R01639, EC 2.7.1.17). Catalysed by xylulokinase: CWR52_11695.
Pectin => Pectate. Pectin + n H2O <=> n Methanol + Pectate (R02362, EC 3.1.1.11). Catalysed by pectinesterase: CWR52_05630.
D-Glucose 1-phosphate => UDP-glucose. UTP + D-Glucose 1-phosphate <=> Diphosphate + UDP-glucose (R00289, EC 2.7.7.9). Catalysed by UTP--glucose-1-phosphate uridylyltransferase: galF (CWR52_20435), galU (CWR52_22290).
L-Gulonate <=> D-Fructuronate. L-Gulonate + NAD+ <=> D-Fructuronate + NADH + H+ (R10848, EC 1.1.1.380). Catalysed by L-gulonate 5-dehydrogenase: CWR52_01950.
3-Dehydro-L-gulonate <=> (4R,5S)-4,5,6-Trihydroxy-2,3-dioxohexanoate. 3-Dehydro-L-gulonate + NAD+ <=> (4R,5S)-4,5,6-Trihydroxy-2,3-dioxohexanoate + NADH + H+ (R02637, EC 1.1.1.130). Catalysed by 3-dehydro-L-gulonate 2-dehydrogenase: CWR52_11755.
3-Dehydro-L-gulonate <=> (4R,5S)-4,5,6-Trihydroxy-2,3-dioxohexanoate. 3-Dehydro-L-gulonate + NADP+ <=> (4R,5S)-4,5,6-Trihydroxy-2,3-dioxohexanoate + NADPH + H+ (R02639, EC 1.1.1.130). Catalysed by 3-dehydro-L-gulonate 2-dehydrogenase: CWR52_11755.
3-Dehydro-L-gulonate => 3-Dehydro-L-gulonate 6-phosphate. 3-Dehydro-L-gulonate + ATP <=> 3-Dehydro-L-gulonate 6-phosphate + ADP (R07127, EC 2.7.1.53). Catalysed by L-xylulokinase: CWR52_11775.
3-Dehydro-L-gulonate 6-phosphate => L-Xylulose 5-phosphate. 3-Dehydro-L-gulonate 6-phosphate + H+ <=> L-Xylulose 5-phosphate + CO2 (R07125, EC 4.1.1.85). Catalysed by 3-dehydro-L-gulonate-6-phosphate decarboxylase: CWR52_10315, ulaD (CWR52_11780).
L-Xylulose <=> L-Xylulose 5-phosphate. ATP + L-Xylulose <=> ADP + L-Xylulose 5-phosphate (R01901, EC 2.7.1.53). Catalysed by L-xylulokinase: CWR52_11775.
L-Xylulose <=> L-Xylulose 1-phosphate. ATP + L-Xylulose <=> ADP + L-Xylulose 1-phosphate (R01902, EC 2.7.1.5). Catalysed by rhamnulokinase: CWR52_12980.
L-Xylulose 1-phosphate <=> Glycerone phosphate + Glycolaldehyde (R01785, EC 4.1.2.19). Catalysed by rhamnulose-1-phosphate aldolase: CWR52_12970.
D-Xylonate <=> 2-Dehydro-3-deoxy-D-xylonate. D-Xylonate <=> 2-Dehydro-3-deoxy-D-xylonate + H2O (R02429, EC 4.2.1.82). Catalysed by xylonate dehydratase: CWR52_09705.
2-Dehydro-3-deoxy-D-xylonate <=> Pyruvate. 2-Dehydro-3-deoxy-D-xylonate <=> Pyruvate + Glycolaldehyde (R01782, EC 4.1.2.28). Catalysed by 2-dehydro-3-deoxy-D-pentonate aldolase: CWR52_09710.
D-Xylose <=> D-Xylulose (R01432, EC 5.3.1.5). Catalysed by xylose isomerase: xylA (CWR52_11700).
D-Xylulose <=> D-Lyxose (R01898, EC 5.3.1.15). Catalysed by D-lyxose ketol-isomerase: CWR52_10785.
5-Dehydro-4-deoxy-D-glucuronate <=> (4S)-4,6-Dihydroxy-2,5-dioxohexanoate (R04383, EC 5.3.1.17). Catalysed by 4-deoxy-L-threo-5-hexosulose-uronate ketol-isomerase: CWR52_16860.
2-Dehydro-3-deoxy-D-gluconate <=> (4S)-4,6-Dihydroxy-2,5-dioxohexanoate. 2-Dehydro-3-deoxy-D-gluconate + NAD+ <=> (4S)-4,6-Dihydroxy-2,5-dioxohexanoate + NADH + H+ (R01542, EC 1.1.1.127). Catalysed by 2-dehydro-3-deoxy-D-gluconate 5-dehydrogenase: kduD (CWR52_16865).
D-Ribulose 5-phosphate <=> D-Xylulose 5-phosphate (R01529, EC 5.1.3.1). Catalysed by ribulose-phosphate 3-epimerase: CWR52_14250.
D-Ribulose <=> D-Ribulose 5-phosphate. ATP + D-Ribulose <=> ADP + D-Ribulose 5-phosphate (R01526, EC 2.7.1.16). Catalysed by L-ribulokinase: araB (CWR52_08705).
L-Arabinose <=> L-Ribulose (R01761, EC 5.3.1.4). Catalysed by L-arabinose isomerase: CWR52_08710.
L-Ribulose <=> L-Ribulose 5-phosphate. ATP + L-Ribulose <=> ADP + L-Ribulose 5-phosphate (R02439, EC 2.7.1.16). Catalysed by L-ribulokinase: araB.
L-Ribulose 5-phosphate <=> L-Xylulose 5-phosphate (R03244, EC 5.1.3.22). Catalysed by L-ribulose-5-phosphate 3-epimerase: CWR52_10310, CWR52_11785.
L-Ribulose 5-phosphate <=> D-Xylulose 5-phosphate (R05850, EC 5.1.3.4). Catalysed by L-ribulose-5-phosphate 4-epimerase: araD (CWR52_08715), CWR52_10305, araD (CWR52_11790).

## Modules complete in this genome
Glucuronate degradation, glucuronate => pyruvate + glyceraldehyde-3P (M00061)
Galacturonate degradation, bacteria, galacturonate => pyruvate + glyceraldehyde-3P (M00631)
